One subsystem of Alcanivorax-pacificus (paromita98/RECONSTRUCTION-OF-GENOME-SCALE-METABOLIC-MODEL), a genome-scale metabolic model of Isoalcanivorax pacificus: 4 reactions and 1 gene.

reaction | equation | compartment | EC | gene rule | PMID
Ethanol:NADP+ oxidoreductase | NADP + Ethanol <=> H+ + NADPH + Acetaldehyde | cytosol | 1.1.1.2 | NZ_CP004387_1_2061298_2062341 | -
Glycerol:NADP+ oxidoreductase | NADP + Glycerol <=> H+ + NADPH + D-Glyceraldehyde | cytosol | 1.1.1.2 | NZ_CP004387_1_2061298_2062341 | -
indole-3-ethanol:NADP+ oxidoreductase | NADP + Tryptophol <=> H+ + NADPH + Indoleacetaldehyde | cytosol | 1.1.1.2 | NZ_CP004387_1_2061298_2062341 | -
6-Hydroxyhexanoate:NADP+ oxidoreductase | NADP + 6-Hydroxyhexanoate <=> H+ + NADPH + 6-Oxohexanoate | cytosol | 1.1.1.2 | NZ_CP004387_1_2061298_2062341 | -

Subsystem: erythritol biosynthesis I